Organism: Saccharomyces cerevisiae S288C
Source: YMDB

## Proteins
Probable 1-acyl-sn-glycerol-3-phosphate acyltransferase (SLC1, YDL052C, P33333); Glycerol-3-phosphate O-acyltransferase 1 (GPT1, YBL011W, P32784); Glycerol-3-phosphate O-acyltransferase 2 (GPT2, YKR067W, P36148); Lysophospholipid acyltransferase (ALE1, YOR175C, Q08548); CDP-diacylglycerol--glycerol-3-phosphate 3-phosphatidyltransferase (PGS1, YCL004W, P25578); Phosphatidate cytidylyltransferase (CDS1, YBR029C, P38221); Cardiolipin synthase (CRD1, YDL142C, Q07560); Lipase 5 (TGL5, YOR081C, Q12043); Lipase 4 (TGL4, YKR089C, P36165); Phosphatidylglycerophosphatase GEP4, mitochondrial (GEP4, YHR100C, P38812); Taz1p (N1NWI7); Cld1p (N1P9W4); Mitochondrial distribution and morphology protein 35 (MDM35, YKL053C-A, O60200); Mitochondrial distribution and morphology protein 10 (MDM10, YAL010C, P18409); Maintenance of mitochondrial morphology protein 1 (MMM1, YLL006W, P41800); Mitochondrial distribution and morphology protein 34 (MDM34, YGL219C, P53083); Phosphatidate cytidylyltransferase, mitochondrial (TAM41, YGR046W, P53230); Protein UPS1, mitochondrial (UPS1, YLR193C, Q05776); Lysophosphatidic acid:oleoyl-CoA acyltransferase 1 (LOA1, YPR139C, Q06508); Mitochondrial distribution and morphology protein 12 (MDM12, YOL009C, Q92328)

## Metabolites
Coenzyme A; Glycerol 3-phosphate; Pyrophosphate; LPA(16:0/0:0); Cytidine triphosphate; Palmityl-CoA; Dihydroxyacetone phosphate; Cytidine monophosphate; NADPH; NADP; hexadec-2-enoyl-CoA; palmitoyl-CoA; hydron; water; phosphate; PA(16:0/16:1(9Z)); CL(14:1(11Z)/14:1(11Z)/16:1(9Z)/28:1(9Z)); 1-MLCL(0:0/16:0/16:0/16:0); 2-MLCL(16:0/16:0/16:0/0:0); CDP-DG(14:1(11Z)/14:1(11Z)); CDP-DG(16:1(9Z)/28:1(9Z)); PA(14:1(11Z)/14:1(11Z)); PGP(16:0/16:0); PG(16:0/16:0); Glycerone phosphate

## Reactions of these enzymes among the pathway's metabolites
1. PA(14:1(11Z)/14:1(11Z)) + Hydrogen Ion + Cytidine triphosphate => Pyrophosphate + CDP-DG(14:1(11Z)/14:1(11Z)); enzyme: Phosphatidate cytidylyltransferase (CDS1), Phosphatidate cytidylyltransferase, mitochondrial (TAM41)
2. CDP-DG(14:1(11Z)/14:1(11Z)) + Glycerol 3-phosphate => PGP(16:0/16:0) + Hydrogen Ion + Cytidine monophosphate; enzyme: CDP-diacylglycerol--glycerol-3-phosphate 3-phosphatidyltransferase (PGS1)
3. PGP(16:0/16:0) + water => phosphate + PG(16:0/16:0); enzyme: Phosphatidylglycerophosphatase GEP4, mitochondrial (GEP4)
4. PG(16:0/16:0) + CDP-DG(16:1(9Z)/28:1(9Z)) => Cytidine monophosphate + Hydrogen Ion + CL(14:1(11Z)/14:1(11Z)/16:1(9Z)/28:1(9Z)); enzyme: Cardiolipin synthase (CRD1)
5. CL(14:1(11Z)/14:1(11Z)/16:1(9Z)/28:1(9Z)) => 1-MLCL(0:0/16:0/16:0/16:0); enzyme: Cld1p (N1P9W4)
6. 2-MLCL(16:0/16:0/16:0/0:0) => CL(14:1(11Z)/14:1(11Z)/16:1(9Z)/28:1(9Z)); enzyme: Taz1p (N1NWI7)

Pathway: Cardiolipin Biosynthesis CL(14:1(11Z)/14:1(11Z)/16:1(9Z)/28:1(9Z)) (PW009443)